Path2Models BMID000000140772: Ubiquinone and other terpenoid-quinone biosynthesis
Organism: Salmonella newport (strain SL254)
29 reactions and 34 genes.
The model assigns no subsystems; reactions are grouped by the KEGG pathway of their KEGG reaction, so a group may be only a fragment of its pathway. Arrows are two-way because the pipeline did not curate directions.

1. 4-(2-carboxyphenyl)-4-oxobutanoyl-CoA dehydratase (cyclizing), EC 4.1.3.36
   H2O + 1,4-dihydroxy-2-naphthoyl-CoA(4-) ⇌ H(+) + 4-(2'-carboxyphenyl)-4-oxobutyryl-CoA  (intracellular)
   Genes: SNSL254_A2492 or MetaCyc_GH9O_672_MONOMER
   KEGG R07263

2. O-Succinylbenzoate:CoA ligase (AMP-forming), EC 6.2.1.26
   diphosphate(3-) + AMP + 4-(2'-carboxyphenyl)-4-oxobutyryl-CoA ⇌ CoA + 2-succinatobenzoate + ATP  (intracellular)
   Genes: SNSL254_A2490 or MetaCyc_GH9O_674_MONOMER
   KEGG R04030

3. (1R,6R)-6-hydroxy-2-succinylcyclohexa-2,4-diene-1-carboxylate hydrolyase (2-succinylbenzoate-forming), EC 4.2.1.113
   2-succinatobenzoate + H2O ⇌ (1R,6R)-2-(3-carboxylatopropanoyl)-6-hydroxycyclohexa-2,4-diene-1-carboxylate  (intracellular)
   Genes: SNSL254_A2491 or MetaCyc_GH9O_673_MONOMER
   KEGG R04031

4. 2-succinyl-6-hydroxy-2,4-cyclohexadiene-1-carboxylate synthase, EC 4.2.99.20
   (1R,6R)-2-(3-carboxylatopropanoyl)-6-hydroxycyclohexa-2,4-diene-1-carboxylate + pyruvate ⇌ 2-succinyl-5-enolpyruvyl-6-hydroxy-3-cyclohexene-1-carboxylate  (intracellular)
   Genes: SNSL254_A2493 or MetaCyc_GH9O_671_MONOMER
   KEGG R08166

5. 2-succinyl-5-enolpyruvyl-6-hydroxy-3-cyclohexene-1-carboxylate synthase, EC 2.2.1.9
   H(+) + 2-oxoglutarate + isochorismate(2-) ⇌ CO(2) + 2-succinyl-5-enolpyruvyl-6-hydroxy-3-cyclohexene-1-carboxylate  (intracellular)
   Genes: SNSL254_A2494 or MetaCyc_GH9O_670_MONOMER
   KEGG R08165

6. 4-hydroxy-3-polyprenylbenzoate carboxy-lyase, EC 4.1.1.-
   H(+) + 4-Hydroxy-3-polyprenylbenzoate ⇌ CO(2) + 2-Polyprenylphenol  (intracellular)
   Genes: SNSL254_A2544 or SNSL254_A3126 or SNSL254_A4258
   KEGG R04985

7. 2-polyprenylphenol,NADPH:oxygen oxidoreductase (6-hydroxylating)
   H2O + NADP(+) + 2-Polyprenyl-6-hydroxyphenol ⇌ H(+) + dioxygen + 2-Polyprenylphenol + NADPH  (intracellular)
   Genes: SNSL254_A4252
   KEGG R08768

8. R04987, EC 1.14.13.-
   3-(all-trans-octaprenyl)benzene-1,2-diol + H2O + NADP(+) ⇌ H(+) + 2-octaprenylphenol + dioxygen + NADPH  (intracellular)
   Genes: SNSL254_A4252 or MetaCyc_GH9O_4918_MONOMER
   KEGG R04987

9. 3-octaprenyl-4-hydroxybenzoate carboxy-lyase, EC 4.1.1.-
   H(+) + 4-hydroxy-3-octaprenylbenzoate ⇌ CO(2) + 2-octaprenylphenol  (intracellular)
   Genes: SNSL254_A2544 or SNSL254_A3126 or SNSL254_A4258 or MetaCyc_GH9O_613_MONOMER or MetaCyc_GH9O_4925_MONOMER
   KEGG R04986

10. all-trans-polyprenyl diphosphate:1,4-dihydroxy-2-naphthoate polyprenyltransferase, EC 2.5.1.74
   1,4-dihydroxy-2-naphthoate + all-trans-Octaprenyl diphosphate ⇌ diphosphate(3-) + CO(2) + 2-Demethylmenaquinone  (intracellular)
   Genes: SNSL254_A4420
   KEGG R05617

11. S-adenosyl-L-methione:demethylmenaquinone methyltransferase, EC 2.1.1.163
   H(+) + S-adenosyl-L-homocysteine + Menaquinone ⇌ S-adenosyl-L-methionine + 2-Demethylmenaquinone  (intracellular)
   Genes: SNSL254_A4250
   KEGG R04993

12. S-adenosyl-L-methionine:3-polyprenylcatechol 1-O-methyltransferase, EC 2.1.1.222
   H(+) + S-adenosyl-L-homocysteine + 2-Polyprenyl-6-methoxyphenol ⇌ S-adenosyl-L-methionine + 2-Polyprenyl-6-hydroxyphenol  (intracellular)
   Genes: SNSL254_A2461
   KEGG R08769

13. S-adenosyl-L-methionine:3-(all-trans-octaprenyl)benzene-1,2-diol 2-O-methyltransferase, EC 2.1.1.222, 2.1.1.64
   H(+) + 2-methoxy-6-(all-trans-octaprenyl)phenol + S-adenosyl-L-homocysteine ⇌ S-adenosyl-L-methionine + 3-(all-trans-octaprenyl)benzene-1,2-diol  (intracellular)
   Genes: SNSL254_A2461 or MetaCyc_GH9O_708_MONOMER
   KEGG R04988

14. R08781, EC 2.1.1.114, 2.1.1.64
   S-adenosyl-L-homocysteine + Ubiquinone ⇌ S-adenosyl-L-methionine + 2-Polyprenyl-3-methyl-5-hydroxy-6-methoxy-1,4-benzoquinone  (intracellular)
   Genes: SNSL254_A2461
   KEGG R08781

15. R08775, EC 1.14.13.-
   H2O + NADP(+) + 2-Polyprenyl-3-methyl-5-hydroxy-6-methoxy-1,4-benzoquinone ⇌ H(+) + dioxygen + NADPH + 2-Polyprenyl-3-methyl-6-methoxy-1,4-benzoquinone  (intracellular)
   Genes: SNSL254_A0730
   KEGG R08775

16. R08774, EC 2.1.1.201
   S-adenosyl-L-homocysteine + 2-Polyprenyl-3-methyl-6-methoxy-1,4-benzoquinone ⇌ S-adenosyl-L-methionine + 2-Polyprenyl-6-methoxy-1,4-benzoquinone  (intracellular)
   Genes: SNSL254_A4250
   KEGG R08774

17. R08773, EC 1.14.13.-
   H2O + 2-Polyprenyl-6-methoxy-1,4-benzoquinone ⇌ dioxygen + 2-Polyprenyl-6-methoxyphenol  (intracellular)
   Genes: SNSL254_A3293
   KEGG R08773

18. R04989, EC 1.14.13.-
   2-methoxy-6-(all-trans-octaprenyl)phenol + dioxygen + NADPH ⇌ 6-methoxy-2-octaprenyl-1,4-benzoquinone + H2O + NADP(+)  (intracellular)
   Genes: SNSL254_A3293
   KEGG R04989

19. methyltransferase, EC 2.1.1.163, 2.1.1.201
   H(+) + S-adenosyl-L-homocysteine + 2-Octaprenyl-3-methyl-6-methoxy-1,4-benzoquinone ⇌ S-adenosyl-L-methionine + 6-methoxy-2-octaprenyl-1,4-benzoquinone  (intracellular)
   Genes: SNSL254_A4250
   KEGG R04990

20. R05614, EC 2.1.1.64
   H(+) + S-adenosyl-L-homocysteine + Ubiquinone-8 ⇌ S-adenosyl-L-methionine + 5-hydroxy-6-methoxy-3-methyl-2-octaprenyl-1,4-benzoquinone  (intracellular)
   Genes: SNSL254_A2461
   KEGG R05614

21. 2-Octaprenyl-3-methyl-6-methoxy-1,4-benzoquinone ,NADPH2:oxygen oxidoreductase, EC 1.14.13.-
   H2O + NADP(+) + 5-hydroxy-6-methoxy-3-methyl-2-octaprenyl-1,4-benzoquinone ⇌ H(+) + dioxygen + NADPH + 2-Octaprenyl-3-methyl-6-methoxy-1,4-benzoquinone  (intracellular)
   Genes: SNSL254_A0730
   KEGG R06146

22. R06859, EC 2.1.1.163
   H(+) + Phylloquinone + S-adenosyl-L-homocysteine ⇌ S-adenosyl-L-methionine + demethylphylloquinone  (intracellular)
   Genes: SNSL254_A4250
   KEGG R06859

23. R06858, EC 2.5.1.-
   1,4-dihydroxy-2-naphthoate + Phytyl diphosphate ⇌ diphosphate(3-) + CO(2) + demethylphylloquinone  (intracellular)
   Genes: SNSL254_A4420
   KEGG R06858

24. Polyisopentenylpyrolinate:4-hydroxybenzoate nonaprenyltransferase, EC 2.5.1.-, 2.5.1.39
   H(+) + diphosphate(3-) + 4-Hydroxy-3-polyprenylbenzoate ⇌ 4-hydroxybenzoate + all-trans-Polyprenyl diphosphate  (intracellular)
   Genes: SNSL254_A4577
   KEGG R05000

25. chorismate pyruvate-lyase (4-hydroxybenzoate-forming), EC 4.1.3.40
   4-hydroxybenzoate + pyruvate ⇌ chorismate(2-)  (intracellular)
   Genes: SNSL254_A4576 or MetaCyc_GH9O_5205_MONOMER
   KEGG R01302

26. chorismate hydroxymutase, EC 5.4.4.2, 5.4.99.6
   chorismate(2-) ⇌ isochorismate(2-)  (intracellular)
   Genes: SNSL254_A0648 or SNSL254_A2495 or MetaCyc_GH9O_669_MONOMER or MetaCyc_GH9O_2961_MONOMER
   KEGG R01717

27. all-trans-octaprenyl-diphosphate:4-hydroxybenzoate 3-octaprenyltransferase, EC 2.5.1.-, 2.5.1.39
   4-hydroxybenzoate + all-trans-Octaprenyl diphosphate ⇌ diphosphate(3-) + 4-hydroxy-3-octaprenylbenzoate  (intracellular)
   Genes: SNSL254_A4577 or MetaCyc_GH9O_5206_MONOMER
   KEGG R05615

28. L-tyrosine:2-oxoglutarate aminotransferase, EC 2.6.1.1, 2.6.1.5, 2.6.1.57, 2.6.1.9
   2-oxoglutarate + L-tyrosine zwitterion ⇌ 3-(4-hydroxyphenyl)pyruvate + L-glutamate  (intracellular)
   Genes: SNSL254_A1031 or SNSL254_A2252 or SNSL254_A4592
   KEGG R00734

29. 1,4-dihydroxy-2-naphthoyl-CoA hydrolase, EC 3.1.2.28
   H2O + 1,4-dihydroxy-2-naphthoyl-CoA(4-) ⇌ H(+) + CoA + 1,4-dihydroxy-2-naphthoate  (intracellular)
   KEGG R07262

Genes: SNSL254_A2493, MetaCyc_GH9O_671_MONOMER, SNSL254_A2492, MetaCyc_GH9O_672_MONOMER, SNSL254_A2490, MetaCyc_GH9O_674_MONOMER, SNSL254_A2491, MetaCyc_GH9O_673_MONOMER, SNSL254_A2494, MetaCyc_GH9O_670_MONOMER, SNSL254_A2461, MetaCyc_GH9O_708_MONOMER, SNSL254_A4252, MetaCyc_GH9O_4918_MONOMER, SNSL254_A2544, SNSL254_A3126, SNSL254_A4258, MetaCyc_GH9O_613_MONOMER, MetaCyc_GH9O_4925_MONOMER, SNSL254_A4576, MetaCyc_GH9O_5205_MONOMER, SNSL254_A0648, SNSL254_A2495, MetaCyc_GH9O_669_MONOMER, MetaCyc_GH9O_2961_MONOMER, SNSL254_A4577, MetaCyc_GH9O_5206_MONOMER, SNSL254_A4250, SNSL254_A4420, SNSL254_A3293, SNSL254_A0730, SNSL254_A1031, SNSL254_A2252, SNSL254_A4592